Citric acid cycle in Clostridium sartagoforme AAU1
Subsystem of AGORA 1.03 Clostridium sartagoforme AAU1, a genome-scale metabolic model of Clostridium sartagoforme AAU1. It holds 13 reactions and 14 genes.

1. Aconitase (ACONT), EC 4.2.1.3
   Citrate <=> Isocitrate  (cytosol)
   Genes: g.31085.CDS.1163 and unknown genes

2. aconitase (half-reaction B, Isocitrate hydro-lyase) (ACONTb), EC 4.2.1.3
   cis-Aconitate + Water <=> Isocitrate  (cytosol)
   Genes: g.31085.CDS.1163 and unknown gene

3. aconitase (half-reaction A, Citrate hydro-lyase) (ACONTa), EC 4.2.1.3
   Citrate <=> cis-Aconitate + Water  (cytosol)
   Genes: g.31085.CDS.1163 and unknown gene

4. Oxaloacetate synthase, reversible (OAASr)
   Citrate + Coenzyme A + proton <=> Acetyl-CoA + Water + Oxaloacetate  (cytosol)
   Genes: g.31085.CDS.1586

5. ITP oxaloacetate carboxy lyase adding ITP phosphoenolpyruvate forming, irreversible (OAACLi)
   ITP(3-) + Oxaloacetate => carbon dioxide + IDP(3-) + Phosphoenolpyruvate  (cytosol)
   Genes: g.31085.CDS.322

6. phosphoenolpyruvate carboxykinase (PPCKr)
   ATP + Oxaloacetate <=> ADP + carbon dioxide + Phosphoenolpyruvate  (cytosol)
   Genes: g.31085.CDS.1330

7. 2-oxoglutarate synthase (rev) (OOR2r)
   carbon dioxide + Reduced ferredoxin + Succinyl-CoA <=> 2-Oxoglutarate + Coenzyme A + Oxidized ferredoxin + proton  (cytosol)
   Genes: (g.31085.CDS.1186 or g.31085.CDS.623) or g.31085.CDS.105 or (g.31085.CDS.1061 or g.31085.CDS.468) or g.31085.CDS.485

8. fumarate reductase (FRD2)
   Fumarate + Menaquinol 8 => Menaquinone 8 + Succinate  (cytosol)
   Genes: unknown genes and (g.31085.CDS.1608 or g.31085.CDS.1690) and unknown genes

9. succinate dehydrogenase (SUCD1), EC 1.3.5.1
   Flavin adenine dinucleotide oxidized + Succinate <=> Flavin adenine dinucleotide reduced + Fumarate  (cytosol)
   Genes: g.31085.CDS.1608 or g.31085.CDS.1690

10. fumarate reductase (FRD3), EC 1.3.99.1
   2-Demethylmenaquinol 8 + Fumarate => 2-Demethylmenaquinone 8 + Succinate  (cytosol)
   Genes: (g.31085.CDS.1690 or g.31085.CDS.1608) and unknown genes

11. succinate dehydrogenase (irreversible) (SUCDi)
   Ubiquinone-8 + Succinate => Fumarate + Ubiquinol-8  (cytosol)
   Genes: unknown gene and (g.31085.CDS.1608 or g.31085.CDS.1690) and unknown genes

12. fumarate reductase (FRD7)
   Fumarate + Ubiquinol-8 => Ubiquinone-8 + Succinate  (cytosol)

13. Fumarase (FUM), EC 4.2.1.2
   Fumarate + Water <=> (S)-malate(2-)  (cytosol)
   Genes: g.31085.CDS.354 or g.31085.CDS.833